One subsystem of SRR9206155.asm1 (Gibbons-Lab/2021_microbiome_course_data), a genome-scale metabolic model of an organism or community that the file does not name: 3 reactions and 3 genes.
The model file names no subsystems; reactions are grouped by the subsystem or pathway that their identifiers have in BiGG, VMH, KEGG or MetaCyc, so a group may be only a fragment of its pathway.

1. Geranylgeranyltranstransferase, EC 2.5.1.81
   Geranylgeranyl diphosphate + Isopentenyl diphosphate -> All trans Pentaprenyl diphosphate + Diphosphate  (cytosol)
   Genes: k141_126_225 or k141_31_6

2. Trans pentaprenyltranstransferase, EC 2.5.1.-
   Isopentenyl diphosphate + All trans Pentaprenyl diphosphate -> All trans Hexaprenyl diphosphate + Diphosphate  (cytosol)
   Genes: k141_31_6

3. 2C-methyl-D-erythritol 2,4 cyclodiphosphate dehydratase
   2-C-methyl-D-erythritol 2,4-cyclodiphosphate + Nicotinamide adenine dinucleotide phosphate - reduced -> 1-hydroxy-2-methyl-2-(E)-butenyl 4-diphosphate + H2O + Nicotinamide adenine dinucleotide phosphate  (cytosol)
   Genes: k141_29_2

Genes: k141_126_225, k141_31_6, k141_29_2

Subsystem: Terpenoid backbone biosynthesis